Reactions with no subsystem in Saccharomyces cerevisiae S288C (part 83 of 128)
Subsystem of modelSCE_Humantransferin (edkerk/pcSecYeastSpecies), a genome-scale metabolic model of Saccharomyces cerevisiae S288C. It holds 21260 reactions and 874 genes.

- 8 H2O + 8 ATP + YOL092W_M9 -> 8 H+ + 8 phosphate + 8 ADP + YOL092W_M9_misf in the endoplasmic reticulum. YOL092W M9 ERAD misfold sec Kar2p complex, no gene assigned.
- YOL092W_M9_misf -> YOL092W_M9_misf_G1 in the endoplasmic reticulum. YOL092W M9 ERAD2B, no gene assigned.
- 3 H2O + YOL092W_M9_misf_G1 -> 3 D-mannose + YOL092W_M9_misf_G2 in the endoplasmic reticulum. YOL092W_M9_ER demanosylation_s_ERAD3A_sec_Mns1p_complex, no gene assigned.
- 3 H2O + YOL092W_M9_misf_G2 -> 3 D-mannose + YOL092W_M9_misf_G3 in the endoplasmic reticulum. YOL092W_M9_ERNG_FL_NG_Htm1p_Pdi1P complex ER demanosylation, no gene assigned.
- YOL092W_M9_misf_G3 -> YOL092W_M9_misf_G4 in the endoplasmic reticulum. YOL092W M9 GPImisfoldII, no gene assigned.
- YOL092W_M9_misf_G4 -> YOL092W_M9_misf_G5 in the endoplasmic reticulum. YOL092W_M9_Survaliancecplx formation of misfoled protein_Yos9p_Hrd3p_Hrd1p_Usa1p_Der1p, no gene assigned.
- YOL092W_M9_misf -> YOL092W_M9_misf2 in the endoplasmic reticulum. YOL092W M9 cycle accumulation, no gene assigned.
- 80 H2O + 80 ATP + YOL092W_M9_misf2 -> 80 H+ + 80 phosphate + 80 ADP + YOL092W_M9_misfolding_acc in the endoplasmic reticulum. YOL092W M9 cycle accumulation sec acc kar2p complex, no gene assigned.
- YOL097C_peptide -> YOL097C_folding in the cytoplasm. YOL097C folding into c, no gene assigned.
- YOL097C_folding -> YOL097C_misfolding in the cytoplasm. YOL097C Misfolding, no gene assigned.
- YOL097C_misfolding -> YOL097C_subunit in the cytoplasm. YOL097C Misfolding, no gene assigned.
- 561 H2O + 561 ATP + YOL097C_subunit -> 561 H+ + 561 phosphate + 28 L-glutamate + 9 L-methionine + 22 L-alanine + 22 L-glutamine + 561 ADP + 35 L-aspartate + 25 L-glycine + 16 L-arginine + 11 L-asparagine + 24 L-serine + 6 L-cysteine + 9 L-histidine + 19 L-isoleucine + 21 L-proline + 27 L-threonine + 3 L-tryptophan + 12 L-tyrosine + 33 L-leucine + 44 L-lysine + 35 L-phenylalanine + 32 L-valine in the cytoplasm. r_YOL097C_subunit_degradation, no gene assigned.
- YOL103W_peptide -> YOL103W_translocate_1 in the cytoplasm. YOL103W_Post_translation_PSTA_sec_RAC_complex, no gene assigned.
- H2O + ATP + YOL103W_translocate_1 -> H+ + phosphate + ADP + YOL103W_translocate_2 in the cytoplasm. YOL103W_Post_translation_PSTA_sec_Ssa1_Ydj1_Snl1_complex, no gene assigned.
- YOL103W_translocate_2 -> YOL103W_translocate_3 in the cytoplasm. YOL103W_Post_translation_PSTA_sec_SEC61SEC63C_complex, no gene assigned.
- Glucose(3)Mannose(9)GlucoseNAc(2)-PP-dolichol + YOL103W -> dolichyl phosphate + YOL103W_G3M9 in the endoplasmic reticulum. YOL103W_ERNG_NG_OSTC_complex ER N-glycosylation, no gene assigned.
- H2O + YOL103W_G3M9 -> D-glucose + YOL103W_G2M9 in the endoplasmic reticulum. YOL103W_ERNG_FLI_NG_Cwh41p_complex ER Glycan trimming I, no gene assigned.
- H2O + YOL103W_G2M9 -> D-glucose + YOL103W_G1M9 in the endoplasmic reticulum. YOL103W_ERNG_FLII_NG_Rot2p_complex ER Glycan trimming II, no gene assigned.
- H2O + YOL103W_G1M9 -> D-glucose + YOL103W_M9 in the endoplasmic reticulum. YOL103W_ERNG_FLIII_NG_Rot2p_complex ER Glycan trimming III, no gene assigned.
- H2O + YOL103W_M9 -> D-mannose + YOL103W_M8 in the endoplasmic reticulum. YOL103W_ERNG_FLIV_NG_Mns1p_complex ER demanosylation I, no gene assigned.
- H2O + GTP + YOL103W_M8 -> H+ + phosphate + GDP + YOL103W_M8_COP_coated in the endoplasmic reticulum. YOL103W_M8_COPII_TransM_ERGL1B_sec_Sec12p_Sar1p_Sec23p_Sec24p_Bet1p_Bos1p_complex Pre budding complex forming for soluble proteins, no gene assigned.
- 15 H2O + 15 ATP + YOL103W_M9 -> 15 H+ + 15 phosphate + 15 ADP + YOL103W_M9_misf in the endoplasmic reticulum. YOL103W M9 ERAD misfold sec Kar2p complex, no gene assigned.
- YOL103W_M9_misf -> YOL103W_M9_misf_G1 in the endoplasmic reticulum. YOL103W M9 ERAD2B, no gene assigned.
- H2O + YOL103W_M9_misf_G1 -> D-mannose + YOL103W_M9_misf_G2 in the endoplasmic reticulum. YOL103W_M9_ER demanosylation_s_ERAD3A_sec_Mns1p_complex, no gene assigned.
- H2O + YOL103W_M9_misf_G2 -> D-mannose + YOL103W_M9_misf_G3 in the endoplasmic reticulum. YOL103W_M9_ERNG_FL_NG_Htm1p_Pdi1P complex ER demanosylation, no gene assigned.
- YOL103W_M9_misf_G3 -> YOL103W_M9_misf_G4 in the endoplasmic reticulum. YOL103W M9 GPImisfoldII, no gene assigned.
- YOL103W_M9_misf_G4 -> YOL103W_M9_misf_G5 in the endoplasmic reticulum. YOL103W_M9_Survaliancecplx formation of misfoled protein_Yos9p_Hrd3p_Hrd1p_Usa1p_Der1p, no gene assigned.
- YOL103W_M9_misf -> YOL103W_M9_misf2 in the endoplasmic reticulum. YOL103W M9 cycle accumulation, no gene assigned.
- 150 H2O + 150 ATP + YOL103W_M9_misf2 -> 150 H+ + 150 phosphate + 150 ADP + YOL103W_M9_misfolding_acc in the endoplasmic reticulum. YOL103W M9 cycle accumulation sec acc kar2p complex, no gene assigned.
- YOL122C_peptide -> YOL122C_translocate_1 in the cytoplasm. YOL122C_Post_translation_PSTA_sec_RAC_complex, no gene assigned.
- H2O + ATP + YOL122C_translocate_1 -> H+ + phosphate + ADP + YOL122C_translocate_2 in the cytoplasm. YOL122C_Post_translation_PSTA_sec_Ssa1_Ydj1_Snl1_complex, no gene assigned.
- YOL122C_translocate_2 -> YOL122C_translocate_3 in the cytoplasm. YOL122C_Post_translation_PSTA_sec_SEC61SEC63C_complex, no gene assigned.
- YOL126C_peptide -> YOL126C_folding in the cytoplasm. YOL126C folding into c, no gene assigned.
- YOL126C_folding -> YOL126C_misfolding in the cytoplasm. YOL126C Misfolding, no gene assigned.
- YOL126C_misfolding -> YOL126C_subunit in the cytoplasm. YOL126C Misfolding, no gene assigned.
- 490 H2O + 490 ATP + YOL126C_subunit -> 490 H+ + 490 phosphate + 14 L-glutamate + 10 L-methionine + 24 L-alanine + 16 L-glutamine + 490 ADP + 20 L-aspartate + 28 L-glycine + 14 L-arginine + 24 L-asparagine + 37 L-serine + 5 L-cysteine + 11 L-histidine + 33 L-isoleucine + 20 L-proline + 14 L-threonine + 10 L-tyrosine + 38 L-leucine + 17 L-lysine + 9 L-phenylalanine + 34 L-valine in the cytoplasm. r_YOL126C_subunit_degradation, no gene assigned.
- YOL130W_peptide -> YOL130W_translocate_1 in the cytoplasm. YOL130W_Post_translation_PSTA_sec_RAC_complex, no gene assigned.
- H2O + ATP + YOL130W_translocate_1 -> H+ + phosphate + ADP + YOL130W_translocate_2 in the cytoplasm. YOL130W_Post_translation_PSTA_sec_Ssa1_Ydj1_Snl1_complex, no gene assigned.
- YOL130W_translocate_2 -> YOL130W_translocate_3 in the cytoplasm. YOL130W_Post_translation_PSTA_sec_SEC61SEC63C_complex, no gene assigned.
- YOL136C_peptide -> YOL136C_folding in the cytoplasm. YOL136C folding into c, no gene assigned.
- YOL136C_folding -> YOL136C_misfolding in the cytoplasm. YOL136C Misfolding, no gene assigned.
- YOL136C_misfolding -> YOL136C_subunit in the cytoplasm. YOL136C Misfolding, no gene assigned.
- 516 H2O + 516 ATP + YOL136C_subunit -> 516 H+ + 516 phosphate + 23 L-glutamate + 5 L-methionine + 13 L-alanine + 12 L-glutamine + 516 ADP + 26 L-aspartate + 14 L-glycine + 14 L-arginine + 36 L-asparagine + 48 L-serine + 8 L-cysteine + 12 L-histidine + 29 L-isoleucine + 13 L-proline + 24 L-threonine + 15 L-tyrosine + 36 L-leucine + 22 L-lysine + 32 L-phenylalanine + 16 L-valine in the cytoplasm. r_YOL136C_subunit_degradation, no gene assigned.
- YOL151W_peptide -> YOL151W_folding in the cytoplasm. YOL151W folding into c, no gene assigned.
- YOL151W_folding -> YOL151W_misfolding in the cytoplasm. YOL151W Misfolding, no gene assigned.
- YOL151W_misfolding -> YOL151W_subunit in the cytoplasm. YOL151W Misfolding, no gene assigned.
- 444 H2O + 444 ATP + YOL151W_subunit -> 444 H+ + 444 phosphate + 24 L-glutamate + 7 L-methionine + 26 L-alanine + 9 L-glutamine + 444 ADP + 25 L-aspartate + 19 L-glycine + 10 L-arginine + 18 L-asparagine + 25 L-serine + 4 L-cysteine + 9 L-histidine + 19 L-isoleucine + 13 L-proline + 15 L-threonine + 3 L-tryptophan + 6 L-tyrosine + 29 L-leucine + 32 L-lysine + 22 L-phenylalanine + 28 L-valine in the cytoplasm. r_YOL151W_subunit_degradation, no gene assigned.
- YOL152W_peptide -> YOL152W_translocate_1 in the cytoplasm. YOL152W_Post_translation_PSTA_sec_RAC_complex, no gene assigned.
- H2O + ATP + YOL152W_translocate_1 -> H+ + phosphate + ADP + YOL152W_translocate_2 in the cytoplasm. YOL152W_Post_translation_PSTA_sec_Ssa1_Ydj1_Snl1_complex, no gene assigned.
- YOL152W_translocate_2 -> YOL152W_translocate_3 in the cytoplasm. YOL152W_Post_translation_PSTA_sec_SEC61SEC63C_complex, no gene assigned.
- YOL156W_peptide -> YOL156W_translocate_1 in the cytoplasm. YOL156W_Post_translation_PSTA_sec_RAC_complex, no gene assigned.
- H2O + ATP + YOL156W_translocate_1 -> H+ + phosphate + ADP + YOL156W_translocate_2 in the cytoplasm. YOL156W_Post_translation_PSTA_sec_Ssa1_Ydj1_Snl1_complex, no gene assigned.
- YOL156W_translocate_2 -> YOL156W_translocate_3 in the cytoplasm. YOL156W_Post_translation_PSTA_sec_SEC61SEC63C_complex, no gene assigned.
- 2 Glucose(3)Mannose(9)GlucoseNAc(2)-PP-dolichol + YOL156W -> 2 dolichyl phosphate + YOL156W_G3M9 in the endoplasmic reticulum. YOL156W_ERNG_NG_OSTC_complex ER N-glycosylation, no gene assigned.
- 2 H2O + YOL156W_G3M9 -> 2 D-glucose + YOL156W_G2M9 in the endoplasmic reticulum. YOL156W_ERNG_FLI_NG_Cwh41p_complex ER Glycan trimming I, no gene assigned.
- 2 H2O + YOL156W_G2M9 -> 2 D-glucose + YOL156W_G1M9 in the endoplasmic reticulum. YOL156W_ERNG_FLII_NG_Rot2p_complex ER Glycan trimming II, no gene assigned.
- 2 H2O + YOL156W_G1M9 -> 2 D-glucose + YOL156W_M9 in the endoplasmic reticulum. YOL156W_ERNG_FLIII_NG_Rot2p_complex ER Glycan trimming III, no gene assigned.
- 2 H2O + YOL156W_M9 -> 2 D-mannose + YOL156W_M8 in the endoplasmic reticulum. YOL156W_ERNG_FLIV_NG_Mns1p_complex ER demanosylation I, no gene assigned.
- H2O + GTP + YOL156W_M8 -> H+ + phosphate + GDP + YOL156W_M8_COP_coated in the endoplasmic reticulum. YOL156W_M8_COPII_TransM_ERGL1B_sec_Sec12p_Sar1p_Sec23p_Sec24p_Bet1p_Bos1p_complex Pre budding complex forming for soluble proteins, no gene assigned.
- 14 H2O + 14 ATP + YOL156W_M9 -> 14 H+ + 14 phosphate + 14 ADP + YOL156W_M9_misf in the endoplasmic reticulum. YOL156W M9 ERAD misfold sec Kar2p complex, no gene assigned.
- YOL156W_M9_misf -> YOL156W_M9_misf_G1 in the endoplasmic reticulum. YOL156W M9 ERAD2B, no gene assigned.
- 2 H2O + YOL156W_M9_misf_G1 -> 2 D-mannose + YOL156W_M9_misf_G2 in the endoplasmic reticulum. YOL156W_M9_ER demanosylation_s_ERAD3A_sec_Mns1p_complex, no gene assigned.
- 2 H2O + YOL156W_M9_misf_G2 -> 2 D-mannose + YOL156W_M9_misf_G3 in the endoplasmic reticulum. YOL156W_M9_ERNG_FL_NG_Htm1p_Pdi1P complex ER demanosylation, no gene assigned.
- YOL156W_M9_misf_G3 -> YOL156W_M9_misf_G4 in the endoplasmic reticulum. YOL156W M9 GPImisfoldII, no gene assigned.
- YOL156W_M9_misf_G4 -> YOL156W_M9_misf_G5 in the endoplasmic reticulum. YOL156W_M9_Survaliancecplx formation of misfoled protein_Yos9p_Hrd3p_Hrd1p_Usa1p_Der1p, no gene assigned.
- YOL156W_M9_misf -> YOL156W_M9_misf2 in the endoplasmic reticulum. YOL156W M9 cycle accumulation, no gene assigned.
- 140 H2O + 140 ATP + YOL156W_M9_misf2 -> 140 H+ + 140 phosphate + 140 ADP + YOL156W_M9_misfolding_acc in the endoplasmic reticulum. YOL156W M9 cycle accumulation sec acc kar2p complex, no gene assigned.
- YOL157C_peptide -> YOL157C_folding in the cytoplasm. YOL157C folding into c, no gene assigned.
- YOL157C_folding -> YOL157C_misfolding in the cytoplasm. YOL157C Misfolding, no gene assigned.
- YOL157C_misfolding -> YOL157C_subunit in the cytoplasm. YOL157C Misfolding, no gene assigned.
- 765 H2O + 765 ATP + YOL157C_subunit -> 765 H+ + 765 phosphate + 50 L-glutamate + 11 L-methionine + 30 L-alanine + 12 L-glutamine + 765 ADP + 42 L-aspartate + 33 L-glycine + 29 L-arginine + 36 L-asparagine + 50 L-serine + 5 L-cysteine + 14 L-histidine + 34 L-isoleucine + 31 L-proline + 28 L-threonine + 20 L-tryptophan + 27 L-tyrosine + 37 L-leucine + 44 L-lysine + 36 L-phenylalanine + 21 L-valine in the cytoplasm. r_YOL157C_subunit_degradation, no gene assigned.
- YOL165C_peptide -> YOL165C_folding in the cytoplasm. YOL165C folding into c, no gene assigned.
- YOL165C_folding -> YOL165C_misfolding in the cytoplasm. YOL165C Misfolding, no gene assigned.
- YOL165C_misfolding -> YOL165C_subunit in the cytoplasm. YOL165C Misfolding, no gene assigned.
- 185 H2O + 185 ATP + YOL165C_subunit -> 185 H+ + 185 phosphate + 13 L-glutamate + 5 L-methionine + 14 L-alanine + 3 L-glutamine + 185 ADP + 6 L-aspartate + 11 L-glycine + 6 L-arginine + 9 L-asparagine + 9 L-serine + L-cysteine + 2 L-histidine + 11 L-isoleucine + 5 L-proline + 7 L-threonine + L-tryptophan + 3 L-tyrosine + 8 L-leucine + 12 L-lysine + 7 L-phenylalanine + 11 L-valine in the cytoplasm. r_YOL165C_subunit_degradation, no gene assigned.
- YOR002W_peptide -> YOR002W_translocate_1 in the cytoplasm. YOR002W_Post_translation_PSTA_sec_RAC_complex, no gene assigned.
- H2O + ATP + YOR002W_translocate_1 -> H+ + phosphate + ADP + YOR002W_translocate_2 in the cytoplasm. YOR002W_Post_translation_PSTA_sec_Ssa1_Ydj1_Snl1_complex, no gene assigned.
- YOR002W_translocate_2 -> YOR002W_translocate_3 in the cytoplasm. YOR002W_Post_translation_PSTA_sec_SEC61SEC63C_complex, no gene assigned.
- YOR011W_peptide -> YOR011W_translocate_1 in the cytoplasm. YOR011W_Post_translation_PSTA_sec_RAC_complex, no gene assigned.
- H2O + ATP + YOR011W_translocate_1 -> H+ + phosphate + ADP + YOR011W_translocate_2 in the cytoplasm. YOR011W_Post_translation_PSTA_sec_Ssa1_Ydj1_Snl1_complex, no gene assigned.
- YOR011W_translocate_2 -> YOR011W_translocate_3 in the cytoplasm. YOR011W_Post_translation_PSTA_sec_SEC61SEC63C_complex, no gene assigned.
- YOR025W_peptide -> YOR025W_folding in the cytoplasm. YOR025W folding into c, no gene assigned.
- YOR025W_folding -> YOR025W_misfolding in the cytoplasm. YOR025W Misfolding, no gene assigned.
- YOR025W_misfolding -> YOR025W_subunit in the cytoplasm. YOR025W Misfolding, no gene assigned.
- 581 H2O + 581 ATP + YOR025W_subunit -> 581 H+ + 581 phosphate + 21 L-glutamate + 7 L-methionine + 15 L-alanine + 19 L-glutamine + 581 ADP + 31 L-aspartate + 27 L-glycine + 29 L-arginine + 22 L-asparagine + 43 L-serine + 12 L-cysteine + 9 L-histidine + 36 L-isoleucine + 20 L-proline + 26 L-threonine + 6 L-tryptophan + 7 L-tyrosine + 49 L-leucine + 39 L-lysine + 15 L-phenylalanine + 15 L-valine in the cytoplasm. r_YOR025W_subunit_degradation, no gene assigned.
- YOR054C_peptide -> YOR054C_folding in the cytoplasm. YOR054C folding into c, no gene assigned.
- YOR054C_folding -> YOR054C_misfolding in the cytoplasm. YOR054C Misfolding, no gene assigned.
- YOR054C_misfolding -> YOR054C_subunit in the cytoplasm. YOR054C Misfolding, no gene assigned.
- 876 H2O + 876 ATP + YOR054C_subunit -> 876 H+ + 876 phosphate + 42 L-glutamate + 18 L-methionine + 35 L-alanine + 20 L-glutamine + 876 ADP + 85 L-aspartate + 42 L-glycine + 24 L-arginine + 48 L-asparagine + 77 L-serine + 2 L-cysteine + 11 L-histidine + 34 L-isoleucine + 35 L-proline + 47 L-threonine + 6 L-tryptophan + 5 L-tyrosine + 40 L-leucine + 49 L-lysine + 19 L-phenylalanine + 36 L-valine in the cytoplasm. r_YOR054C_subunit_degradation, no gene assigned.
- YOR067C_peptide -> YOR067C_translocate_1 in the cytoplasm. YOR067C_Post_translation_PSTA_sec_RAC_complex, no gene assigned.
- H2O + ATP + YOR067C_translocate_1 -> H+ + phosphate + ADP + YOR067C_translocate_2 in the cytoplasm. YOR067C_Post_translation_PSTA_sec_Ssa1_Ydj1_Snl1_complex, no gene assigned.
- YOR067C_translocate_2 -> YOR067C_translocate_3 in the cytoplasm. YOR067C_Post_translation_PSTA_sec_SEC61SEC63C_complex, no gene assigned.
- YOR071C_peptide -> YOR071C_translocate_1 in the cytoplasm. YOR071C_Post_translation_PSTA_sec_RAC_complex, no gene assigned.
- H2O + ATP + YOR071C_translocate_1 -> H+ + phosphate + ADP + YOR071C_translocate_2 in the cytoplasm. YOR071C_Post_translation_PSTA_sec_Ssa1_Ydj1_Snl1_complex, no gene assigned.
- YOR071C_translocate_2 -> YOR071C_translocate_3 in the cytoplasm. YOR071C_Post_translation_PSTA_sec_SEC61SEC63C_complex, no gene assigned.
- YOR081C_peptide -> YOR081C_translocate_1 in the cytoplasm. YOR081C_Post_translation_PSTA_sec_RAC_complex, no gene assigned.
- H2O + ATP + YOR081C_translocate_1 -> H+ + phosphate + ADP + YOR081C_translocate_2 in the cytoplasm. YOR081C_Post_translation_PSTA_sec_Ssa1_Ydj1_Snl1_complex, no gene assigned.
- YOR081C_translocate_2 -> YOR081C_translocate_3 in the cytoplasm. YOR081C_Post_translation_PSTA_sec_SEC61SEC63C_complex, no gene assigned.
- 10 Glucose(3)Mannose(9)GlucoseNAc(2)-PP-dolichol + YOR081C -> 10 dolichyl phosphate + YOR081C_G3M9 in the endoplasmic reticulum. YOR081C_ERNG_NG_OSTC_complex ER N-glycosylation, no gene assigned.
- 10 H2O + YOR081C_G3M9 -> 10 D-glucose + YOR081C_G2M9 in the endoplasmic reticulum. YOR081C_ERNG_FLI_NG_Cwh41p_complex ER Glycan trimming I, no gene assigned.
- 10 H2O + YOR081C_G2M9 -> 10 D-glucose + YOR081C_G1M9 in the endoplasmic reticulum. YOR081C_ERNG_FLII_NG_Rot2p_complex ER Glycan trimming II, no gene assigned.
- 10 H2O + YOR081C_G1M9 -> 10 D-glucose + YOR081C_M9 in the endoplasmic reticulum. YOR081C_ERNG_FLIII_NG_Rot2p_complex ER Glycan trimming III, no gene assigned.
- 10 H2O + YOR081C_M9 -> 10 D-mannose + YOR081C_M8 in the endoplasmic reticulum. YOR081C_ERNG_FLIV_NG_Mns1p_complex ER demanosylation I, no gene assigned.
- H2O + GTP + YOR081C_M8 -> H+ + phosphate + GDP + YOR081C_M8_COP_coated in the endoplasmic reticulum. YOR081C_M8_COPII_TransM_ERGL1B_sec_Sec12p_Sar1p_Sec23p_Sec24p_Bet1p_Bos1p_complex Pre budding complex forming for soluble proteins, no gene assigned.
- 19 H2O + 19 ATP + YOR081C_M9 -> 19 H+ + 19 phosphate + 19 ADP + YOR081C_M9_misf in the endoplasmic reticulum. YOR081C M9 ERAD misfold sec Kar2p complex, no gene assigned.
- YOR081C_M9_misf -> YOR081C_M9_misf_G1 in the endoplasmic reticulum. YOR081C M9 ERAD2B, no gene assigned.
- 10 H2O + YOR081C_M9_misf_G1 -> 10 D-mannose + YOR081C_M9_misf_G2 in the endoplasmic reticulum. YOR081C_M9_ER demanosylation_s_ERAD3A_sec_Mns1p_complex, no gene assigned.
- 10 H2O + YOR081C_M9_misf_G2 -> 10 D-mannose + YOR081C_M9_misf_G3 in the endoplasmic reticulum. YOR081C_M9_ERNG_FL_NG_Htm1p_Pdi1P complex ER demanosylation, no gene assigned.
- YOR081C_M9_misf_G3 -> YOR081C_M9_misf_G4 in the endoplasmic reticulum. YOR081C M9 GPImisfoldII, no gene assigned.
- YOR081C_M9_misf_G4 -> YOR081C_M9_misf_G5 in the endoplasmic reticulum. YOR081C_M9_Survaliancecplx formation of misfoled protein_Yos9p_Hrd3p_Hrd1p_Usa1p_Der1p, no gene assigned.
- YOR081C_M9_misf -> YOR081C_M9_misf2 in the endoplasmic reticulum. YOR081C M9 cycle accumulation, no gene assigned.
- 190 H2O + 190 ATP + YOR081C_M9_misf2 -> 190 H+ + 190 phosphate + 190 ADP + YOR081C_M9_misfolding_acc in the endoplasmic reticulum. YOR081C M9 cycle accumulation sec acc kar2p complex, no gene assigned.
- YOR099W_peptide -> YOR099W_translocate_1 in the cytoplasm. YOR099W signal peptide recognition, no gene assigned.
- YOR099W_translocate_1 -> YOR099W_translocate_2 in the cytoplasm. YOR099W signal peptide recognition, no gene assigned.
- 2 H2O + 2 GTP + YOR099W_translocate_2 -> H+ + 2 phosphate + 2 GDP + YOR099W_translocate_3 in the cytoplasm. Biding of YOR099W-SRPC-SRC to the translocator SEC61C SRCPC and SRC dissociation, no gene assigned.
- 2 H2O + 2 GTP + YOR099W_translocate_2 -> H+ + 2 phosphate + 2 GDP + YOR099W_translocate_3 in the cytoplasm. Biding of YOR099W-SRPC-SRC to the translocator SEC61C alternative SRCPC and SRC dissociation, no gene assigned.
- Glucose(3)Mannose(9)GlucoseNAc(2)-PP-dolichol + YOR099W -> dolichyl phosphate + YOR099W_G3M9 in the endoplasmic reticulum. YOR099W_ERNG_NG_OSTC_complex ER N-glycosylation, no gene assigned.
- H2O + YOR099W_G3M9 -> D-glucose + YOR099W_G2M9 in the endoplasmic reticulum. YOR099W_ERNG_FLI_NG_Cwh41p_complex ER Glycan trimming I, no gene assigned.
- H2O + YOR099W_G2M9 -> D-glucose + YOR099W_G1M9 in the endoplasmic reticulum. YOR099W_ERNG_FLII_NG_Rot2p_complex ER Glycan trimming II, no gene assigned.
- H2O + YOR099W_G1M9 -> D-glucose + YOR099W_M9 in the endoplasmic reticulum. YOR099W_ERNG_FLIII_NG_Rot2p_complex ER Glycan trimming III, no gene assigned.
- H2O + YOR099W_M9 -> D-mannose + YOR099W_M8 in the endoplasmic reticulum. YOR099W_ERNG_FLIV_NG_Mns1p_complex ER demanosylation I, no gene assigned.
- H2O + GTP + YOR099W_M8 -> H+ + phosphate + GDP + YOR099W_M8_COP_coated in the endoplasmic reticulum. YOR099W_M8_COPII_TransM_ERGL1B_sec_Sec12p_Sar1p_Sec23p_Sec24p_Bet1p_Bos1p_complex Pre budding complex forming for soluble proteins, no gene assigned.
- 10 H2O + 10 ATP + YOR099W_M9 -> 10 H+ + 10 phosphate + 10 ADP + YOR099W_M9_misf in the endoplasmic reticulum. YOR099W M9 ERAD misfold sec Kar2p complex, no gene assigned.
- YOR099W_M9_misf -> YOR099W_M9_misf_G1 in the endoplasmic reticulum. YOR099W M9 ERAD2B, no gene assigned.
- H2O + YOR099W_M9_misf_G1 -> D-mannose + YOR099W_M9_misf_G2 in the endoplasmic reticulum. YOR099W_M9_ER demanosylation_s_ERAD3A_sec_Mns1p_complex, no gene assigned.
- H2O + YOR099W_M9_misf_G2 -> D-mannose + YOR099W_M9_misf_G3 in the endoplasmic reticulum. YOR099W_M9_ERNG_FL_NG_Htm1p_Pdi1P complex ER demanosylation, no gene assigned.
- YOR099W_M9_misf_G3 -> YOR099W_M9_misf_G4 in the endoplasmic reticulum. YOR099W M9 GPImisfoldII, no gene assigned.
- YOR099W_M9_misf_G4 -> YOR099W_M9_misf_G5 in the endoplasmic reticulum. YOR099W_M9_Survaliancecplx formation of misfoled protein_Yos9p_Hrd3p_Hrd1p_Usa1p_Der1p, no gene assigned.
- YOR099W_M9_misf -> YOR099W_M9_misf2 in the endoplasmic reticulum. YOR099W M9 cycle accumulation, no gene assigned.
- 100 H2O + 100 ATP + YOR099W_M9_misf2 -> 100 H+ + 100 phosphate + 100 ADP + YOR099W_M9_misfolding_acc in the endoplasmic reticulum. YOR099W M9 cycle accumulation sec acc kar2p complex, no gene assigned.
- YOR109W_peptide -> YOR109W_folding in the cytoplasm. YOR109W folding into c, no gene assigned.
- YOR109W_folding -> YOR109W_misfolding in the cytoplasm. YOR109W Misfolding, no gene assigned.
- YOR109W_misfolding -> YOR109W_subunit in the cytoplasm. YOR109W Misfolding, no gene assigned.
- 1439 H2O + 1439 ATP + YOR109W_subunit -> 1439 H+ + 1439 phosphate + 67 L-glutamate + 18 L-methionine + 60 L-alanine + 44 L-glutamine + 1439 ADP + 66 L-aspartate + 55 L-glycine + 47 L-arginine + 53 L-asparagine + 121 L-serine + 9 L-cysteine + 21 L-histidine + 65 L-isoleucine + 57 L-proline + 70 L-threonine + 10 L-tryptophan + 42 L-tyrosine + 106 L-leucine + 83 L-lysine + 56 L-phenylalanine + 58 L-valine in the cytoplasm. r_YOR109W_subunit_degradation, no gene assigned.
- YOR120W_peptide -> YOR120W_folding in the cytoplasm. YOR120W folding into c, no gene assigned.
- YOR120W_folding -> YOR120W_misfolding in the cytoplasm. YOR120W Misfolding, no gene assigned.
- YOR120W_misfolding -> YOR120W_subunit in the cytoplasm. YOR120W Misfolding, no gene assigned.
- 405 H2O + 405 ATP + YOR120W_subunit -> 405 H+ + 405 phosphate + 19 L-glutamate + 4 L-methionine + 20 L-alanine + 13 L-glutamine + 405 ADP + 18 L-aspartate + 16 L-glycine + 10 L-arginine + 19 L-asparagine + 18 L-serine + 2 L-cysteine + 9 L-histidine + 22 L-isoleucine + 19 L-proline + 19 L-threonine + 7 L-tryptophan + 8 L-tyrosine + 30 L-leucine + 28 L-lysine + 8 L-phenylalanine + 24 L-valine in the cytoplasm. r_YOR120W_subunit_degradation, no gene assigned.
- YOR126C_peptide -> YOR126C_folding in the cytoplasm. YOR126C folding into c, no gene assigned.
- YOR126C_folding -> YOR126C_misfolding in the cytoplasm. YOR126C Misfolding, no gene assigned.
- YOR126C_misfolding -> YOR126C_subunit in the cytoplasm. YOR126C Misfolding, no gene assigned.
- 309 H2O + 309 ATP + YOR126C_subunit -> 309 H+ + 309 phosphate + 18 L-glutamate + 8 L-methionine + 17 L-alanine + 10 L-glutamine + 309 ADP + 16 L-aspartate + 16 L-glycine + 9 L-arginine + 11 L-asparagine + 12 L-serine + L-cysteine + 5 L-histidine + 18 L-isoleucine + 10 L-proline + 8 L-threonine + 4 L-tryptophan + 11 L-tyrosine + 23 L-leucine + 19 L-lysine + 14 L-phenylalanine + 9 L-valine in the cytoplasm. r_YOR126C_subunit_degradation, no gene assigned.
- YOR128C_peptide -> YOR128C_folding in the cytoplasm. YOR128C folding into c, no gene assigned.
- YOR128C_folding -> YOR128C_misfolding in the cytoplasm. YOR128C Misfolding, no gene assigned.
- YOR128C_misfolding -> YOR128C_subunit in the cytoplasm. YOR128C Misfolding, no gene assigned.
- 742 H2O + 742 ATP + YOR128C_subunit -> 742 H+ + 742 phosphate + 37 L-glutamate + 17 L-methionine + 48 L-alanine + 15 L-glutamine + 742 ADP + 25 L-aspartate + 36 L-glycine + 22 L-arginine + 27 L-asparagine + 39 L-serine + 9 L-cysteine + 14 L-histidine + 44 L-isoleucine + 32 L-proline + 31 L-threonine + L-tryptophan + 16 L-tyrosine + 56 L-leucine + 39 L-lysine + 15 L-phenylalanine + 49 L-valine in the cytoplasm. r_YOR128C_subunit_degradation, no gene assigned.
- YOR143C_peptide -> YOR143C_folding in the cytoplasm. YOR143C folding into c, no gene assigned.
- YOR143C_folding -> YOR143C_misfolding in the cytoplasm. YOR143C Misfolding, no gene assigned.
- YOR143C_misfolding -> YOR143C_subunit in the cytoplasm. YOR143C Misfolding, no gene assigned.
- 414 H2O + 414 ATP + YOR143C_subunit -> 414 H+ + 414 phosphate + 18 L-glutamate + 5 L-methionine + 6 L-alanine + 7 L-glutamine + 414 ADP + 23 L-aspartate + 16 L-glycine + 12 L-arginine + 24 L-asparagine + 20 L-serine + 8 L-cysteine + 6 L-histidine + 32 L-isoleucine + 11 L-proline + 24 L-threonine + 3 L-tryptophan + 14 L-tyrosine + 38 L-leucine + 25 L-lysine + 13 L-phenylalanine + 15 L-valine in the cytoplasm. r_YOR143C_subunit_degradation, no gene assigned.
- YOR149C_peptide -> YOR149C_translocate_1 in the cytoplasm. YOR149C signal peptide recognition, no gene assigned.
- YOR149C_translocate_1 -> YOR149C_translocate_2 in the cytoplasm. YOR149C signal peptide recognition, no gene assigned.
- 2 H2O + 2 GTP + YOR149C_translocate_2 -> H+ + 2 phosphate + 2 GDP + YOR149C_translocate_3 in the cytoplasm. Biding of YOR149C-SRPC-SRC to the translocator SEC61C SRCPC and SRC dissociation, no gene assigned.
- 2 H2O + 2 GTP + YOR149C_translocate_2 -> H+ + 2 phosphate + 2 GDP + YOR149C_translocate_3 in the cytoplasm. Biding of YOR149C-SRPC-SRC to the translocator SEC61C alternative SRCPC and SRC dissociation, no gene assigned.
- YOR155C_peptide -> YOR155C_folding in the cytoplasm. YOR155C folding into c, no gene assigned.
- YOR155C_folding -> YOR155C_misfolding in the cytoplasm. YOR155C Misfolding, no gene assigned.
- YOR155C_misfolding -> YOR155C_subunit in the cytoplasm. YOR155C Misfolding, no gene assigned.
- 585 H2O + 585 ATP + YOR155C_subunit -> 585 H+ + 585 phosphate + 34 L-glutamate + 6 L-methionine + 24 L-alanine + 21 L-glutamine + 585 ADP + 33 L-aspartate + 28 L-glycine + 31 L-arginine + 19 L-asparagine + 34 L-serine + 4 L-cysteine + 10 L-histidine + 29 L-isoleucine + 18 L-proline + 20 L-threonine + 6 L-tryptophan + 15 L-tyrosine + 49 L-leucine + 21 L-lysine + 21 L-phenylalanine + 28 L-valine in the cytoplasm. r_YOR155C_subunit_degradation, no gene assigned.
- YOR161C_peptide -> YOR161C_translocate_1 in the cytoplasm. YOR161C_Post_translation_PSTA_sec_RAC_complex, no gene assigned.
- H2O + ATP + YOR161C_translocate_1 -> H+ + phosphate + ADP + YOR161C_translocate_2 in the cytoplasm. YOR161C_Post_translation_PSTA_sec_Ssa1_Ydj1_Snl1_complex, no gene assigned.
- YOR161C_translocate_2 -> YOR161C_translocate_3 in the cytoplasm. YOR161C_Post_translation_PSTA_sec_SEC61SEC63C_complex, no gene assigned.
- Glucose(3)Mannose(9)GlucoseNAc(2)-PP-dolichol + YOR161C -> dolichyl phosphate + YOR161C_G3M9 in the endoplasmic reticulum. YOR161C_ERNG_NG_OSTC_complex ER N-glycosylation, no gene assigned.
- H2O + YOR161C_G3M9 -> D-glucose + YOR161C_G2M9 in the endoplasmic reticulum. YOR161C_ERNG_FLI_NG_Cwh41p_complex ER Glycan trimming I, no gene assigned.
- H2O + YOR161C_G2M9 -> D-glucose + YOR161C_G1M9 in the endoplasmic reticulum. YOR161C_ERNG_FLII_NG_Rot2p_complex ER Glycan trimming II, no gene assigned.
- H2O + YOR161C_G1M9 -> D-glucose + YOR161C_M9 in the endoplasmic reticulum. YOR161C_ERNG_FLIII_NG_Rot2p_complex ER Glycan trimming III, no gene assigned.
- H2O + YOR161C_M9 -> D-mannose + YOR161C_M8 in the endoplasmic reticulum. YOR161C_ERNG_FLIV_NG_Mns1p_complex ER demanosylation I, no gene assigned.
- H2O + GTP + YOR161C_M8 -> H+ + phosphate + GDP + YOR161C_M8_COP_coated in the endoplasmic reticulum. YOR161C_M8_COPII_TransM_ERGL1B_sec_Sec12p_Sar1p_Sec23p_Sec24p_Bet1p_Bos1p_complex Pre budding complex forming for soluble proteins, no gene assigned.
- 14 H2O + 14 ATP + YOR161C_M9 -> 14 H+ + 14 phosphate + 14 ADP + YOR161C_M9_misf in the endoplasmic reticulum. YOR161C M9 ERAD misfold sec Kar2p complex, no gene assigned.
- YOR161C_M9_misf -> YOR161C_M9_misf_G1 in the endoplasmic reticulum. YOR161C M9 ERAD2B, no gene assigned.
- H2O + YOR161C_M9_misf_G1 -> D-mannose + YOR161C_M9_misf_G2 in the endoplasmic reticulum. YOR161C_M9_ER demanosylation_s_ERAD3A_sec_Mns1p_complex, no gene assigned.
- H2O + YOR161C_M9_misf_G2 -> D-mannose + YOR161C_M9_misf_G3 in the endoplasmic reticulum. YOR161C_M9_ERNG_FL_NG_Htm1p_Pdi1P complex ER demanosylation, no gene assigned.
- YOR161C_M9_misf_G3 -> YOR161C_M9_misf_G4 in the endoplasmic reticulum. YOR161C M9 GPImisfoldII, no gene assigned.
- YOR161C_M9_misf_G4 -> YOR161C_M9_misf_G5 in the endoplasmic reticulum. YOR161C_M9_Survaliancecplx formation of misfoled protein_Yos9p_Hrd3p_Hrd1p_Usa1p_Der1p, no gene assigned.
- YOR161C_M9_misf -> YOR161C_M9_misf2 in the endoplasmic reticulum. YOR161C M9 cycle accumulation, no gene assigned.
- 140 H2O + 140 ATP + YOR161C_M9_misf2 -> 140 H+ + 140 phosphate + 140 ADP + YOR161C_M9_misfolding_acc in the endoplasmic reticulum. YOR161C M9 cycle accumulation sec acc kar2p complex, no gene assigned.
- YOR163W_peptide -> YOR163W_folding in the cytoplasm. YOR163W folding into c, no gene assigned.
- YOR163W_folding -> YOR163W_misfolding in the cytoplasm. YOR163W Misfolding, no gene assigned.
- YOR163W_misfolding -> YOR163W_subunit in the cytoplasm. YOR163W Misfolding, no gene assigned.
- 244 H2O + 244 ATP + YOR163W_subunit -> 244 H+ + 244 phosphate + 20 L-glutamate + 4 L-methionine + 13 L-alanine + 5 L-glutamine + 244 ADP + 11 L-aspartate + 10 L-glycine + 13 L-arginine + 9 L-asparagine + 8 L-serine + 4 L-cysteine + 6 L-histidine + 10 L-isoleucine + 11 L-proline + 11 L-threonine + 3 L-tryptophan + 5 L-tyrosine + 12 L-leucine + 20 L-lysine + 4 L-phenylalanine + 10 L-valine in the cytoplasm. r_YOR163W_subunit_degradation, no gene assigned.
- YOR168W_peptide -> YOR168W_folding in the cytoplasm. YOR168W folding into c, no gene assigned.
- YOR168W_folding -> YOR168W_misfolding in the cytoplasm. YOR168W Misfolding, no gene assigned.
- YOR168W_misfolding -> YOR168W_subunit in the cytoplasm. YOR168W Misfolding, no gene assigned.
- 1051 H2O + 1051 ATP + YOR168W_subunit -> 1051 H+ + 1051 phosphate + 69 L-glutamate + 16 L-methionine + 30 L-alanine + 22 L-glutamine + 1051 ADP + 47 L-aspartate + 44 L-glycine + 45 L-arginine + 43 L-asparagine + 58 L-serine + 8 L-cysteine + 16 L-histidine + 42 L-isoleucine + 42 L-proline + 48 L-threonine + 10 L-tryptophan + 35 L-tyrosine + 58 L-leucine + 78 L-lysine + 36 L-phenylalanine + 63 L-valine in the cytoplasm. r_YOR168W_subunit_degradation, no gene assigned.
- YOR171C_peptide -> YOR171C_translocate_1 in the cytoplasm. YOR171C_Post_translation_PSTA_sec_RAC_complex, no gene assigned.
- H2O + ATP + YOR171C_translocate_1 -> H+ + phosphate + ADP + YOR171C_translocate_2 in the cytoplasm. YOR171C_Post_translation_PSTA_sec_Ssa1_Ydj1_Snl1_complex, no gene assigned.
- YOR171C_translocate_2 -> YOR171C_translocate_3 in the cytoplasm. YOR171C_Post_translation_PSTA_sec_SEC61SEC63C_complex, no gene assigned.
- YOR175C_peptide -> YOR175C_translocate_1 in the cytoplasm. YOR175C_Post_translation_PSTA_sec_RAC_complex, no gene assigned.
- H2O + ATP + YOR175C_translocate_1 -> H+ + phosphate + ADP + YOR175C_translocate_2 in the cytoplasm. YOR175C_Post_translation_PSTA_sec_Ssa1_Ydj1_Snl1_complex, no gene assigned.
- YOR175C_translocate_2 -> YOR175C_translocate_3 in the cytoplasm. YOR175C_Post_translation_PSTA_sec_SEC61SEC63C_complex, no gene assigned.
- YOR180C_peptide -> YOR180C_folding in the cytoplasm. YOR180C folding into c, no gene assigned.
- YOR180C_folding -> YOR180C_misfolding in the cytoplasm. YOR180C Misfolding, no gene assigned.
- YOR180C_misfolding -> YOR180C_subunit in the cytoplasm. YOR180C Misfolding, no gene assigned.
- 352 H2O + 352 ATP + YOR180C_subunit -> 352 H+ + 352 phosphate + 14 L-glutamate + 6 L-methionine + 15 L-alanine + 10 L-glutamine + 352 ADP + 9 L-aspartate + 16 L-glycine + 4 L-arginine + 18 L-asparagine + 25 L-serine + 4 L-cysteine + 7 L-histidine + 18 L-isoleucine + 9 L-proline + 14 L-threonine + L-tryptophan + 6 L-tyrosine + 33 L-leucine + 23 L-lysine + 19 L-phenylalanine + 21 L-valine in the cytoplasm. r_YOR180C_subunit_degradation, no gene assigned.
- YOR184W_peptide -> YOR184W_folding in the cytoplasm. YOR184W folding into c, no gene assigned.
- YOR184W_folding -> YOR184W_misfolding in the cytoplasm. YOR184W Misfolding, no gene assigned.
- YOR184W_misfolding -> YOR184W_subunit in the cytoplasm. YOR184W Misfolding, no gene assigned.
- 513 H2O + 513 ATP + YOR184W_subunit -> 513 H+ + 513 phosphate + 27 L-glutamate + 6 L-methionine + 35 L-alanine + 13 L-glutamine + 513 ADP + 22 L-aspartate + 30 L-glycine + 8 L-arginine + 22 L-asparagine + 24 L-serine + 3 L-cysteine + 12 L-histidine + 29 L-isoleucine + 17 L-proline + 16 L-threonine + 3 L-tryptophan + 13 L-tyrosine + 35 L-leucine + 35 L-lysine + 17 L-phenylalanine + 29 L-valine in the cytoplasm. r_YOR184W_subunit_degradation, no gene assigned.
- YOR190W_peptide -> YOR190W_translocate_1 in the cytoplasm. YOR190W signal peptide recognition, no gene assigned.
- YOR190W_translocate_1 -> YOR190W_translocate_2 in the cytoplasm. YOR190W signal peptide recognition, no gene assigned.
- 2 H2O + 2 GTP + YOR190W_translocate_2 -> H+ + 2 phosphate + 2 GDP + YOR190W_translocate_3 in the cytoplasm. Biding of YOR190W-SRPC-SRC to the translocator SEC61C SRCPC and SRC dissociation, no gene assigned.
- 2 H2O + 2 GTP + YOR190W_translocate_2 -> H+ + 2 phosphate + 2 GDP + YOR190W_translocate_3 in the cytoplasm. Biding of YOR190W-SRPC-SRC to the translocator SEC61C alternative SRCPC and SRC dissociation, no gene assigned.
- Glucose(3)Mannose(9)GlucoseNAc(2)-PP-dolichol + YOR190W -> dolichyl phosphate + YOR190W_G3M9 in the endoplasmic reticulum. YOR190W_ERNG_NG_OSTC_complex ER N-glycosylation, no gene assigned.
- H2O + YOR190W_G3M9 -> D-glucose + YOR190W_G2M9 in the endoplasmic reticulum. YOR190W_ERNG_FLI_NG_Cwh41p_complex ER Glycan trimming I, no gene assigned.
- H2O + YOR190W_G2M9 -> D-glucose + YOR190W_G1M9 in the endoplasmic reticulum. YOR190W_ERNG_FLII_NG_Rot2p_complex ER Glycan trimming II, no gene assigned.
- H2O + YOR190W_G1M9 -> D-glucose + YOR190W_M9 in the endoplasmic reticulum. YOR190W_ERNG_FLIII_NG_Rot2p_complex ER Glycan trimming III, no gene assigned.
- H2O + YOR190W_M9 -> D-mannose + YOR190W_M8 in the endoplasmic reticulum. YOR190W_ERNG_FLIV_NG_Mns1p_complex ER demanosylation I, no gene assigned.
- H2O + GTP + YOR190W_M8 -> H+ + phosphate + GDP + YOR190W_M8_COP_coated in the endoplasmic reticulum. YOR190W_M8_s_COPII_normal_ERGL1A_sec_Sec12p_Sar1p_Sec23p_Sec24p_Erv29p_Bet1p_Bos1p_complex Pre budding complex forming for soluble proteins, no gene assigned.
- 11 H2O + 11 ATP + YOR190W_M9 -> 11 H+ + 11 phosphate + 11 ADP + YOR190W_M9_misf in the endoplasmic reticulum. YOR190W M9 ERAD misfold sec Kar2p complex, no gene assigned.
- YOR190W_M9_misf -> YOR190W_M9_misf_G1 in the endoplasmic reticulum. YOR190W M9 ERAD2B, no gene assigned.
- H2O + YOR190W_M9_misf_G1 -> D-mannose + YOR190W_M9_misf_G2 in the endoplasmic reticulum. YOR190W_M9_ER demanosylation_s_ERAD3A_sec_Mns1p_complex, no gene assigned.
- H2O + YOR190W_M9_misf_G2 -> D-mannose + YOR190W_M9_misf_G3 in the endoplasmic reticulum. YOR190W_M9_ERNG_FL_NG_Htm1p_Pdi1P complex ER demanosylation, no gene assigned.
- YOR190W_M9_misf_G3 -> YOR190W_M9_misf_G4 in the endoplasmic reticulum. YOR190W M9 GPImisfoldII, no gene assigned.
- YOR190W_M9_misf_G4 -> YOR190W_M9_misf_G5 in the endoplasmic reticulum. YOR190W_M9_Survaliancecplx formation of misfoled protein_Yos9p_Hrd3p_Hrd1p_Usa1p_Der1p, no gene assigned.
- YOR190W_M9_misf -> YOR190W_M9_misf2 in the endoplasmic reticulum. YOR190W M9 cycle accumulation, no gene assigned.
- 110 H2O + 110 ATP + YOR190W_M9_misf2 -> 110 H+ + 110 phosphate + 110 ADP + YOR190W_M9_misfolding_acc in the endoplasmic reticulum. YOR190W M9 cycle accumulation sec acc kar2p complex, no gene assigned.
- YOR192C_peptide -> YOR192C_translocate_1 in the cytoplasm. YOR192C_Post_translation_PSTA_sec_RAC_complex, no gene assigned.
- H2O + ATP + YOR192C_translocate_1 -> H+ + phosphate + ADP + YOR192C_translocate_2 in the cytoplasm. YOR192C_Post_translation_PSTA_sec_Ssa1_Ydj1_Snl1_complex, no gene assigned.
- YOR192C_translocate_2 -> YOR192C_translocate_3 in the cytoplasm. YOR192C_Post_translation_PSTA_sec_SEC61SEC63C_complex, no gene assigned.
- YOR202W_peptide -> YOR202W_folding in the cytoplasm. YOR202W folding into c, no gene assigned.
- YOR202W_folding -> YOR202W_misfolding in the cytoplasm. YOR202W Misfolding, no gene assigned.
- YOR202W_misfolding -> YOR202W_subunit in the cytoplasm. YOR202W Misfolding, no gene assigned.
- 286 H2O + 286 ATP + YOR202W_subunit -> 286 H+ + 286 phosphate + 18 L-glutamate + 5 L-methionine + 24 L-alanine + 7 L-glutamine + 286 ADP + 11 L-aspartate + 17 L-glycine + 10 L-arginine + 6 L-asparagine + 15 L-serine + 4 L-cysteine + 12 L-histidine + 16 L-isoleucine + 7 L-proline + 11 L-threonine + L-tryptophan + L-tyrosine + 20 L-leucine + 12 L-lysine + 8 L-phenylalanine + 16 L-valine in the cytoplasm. r_YOR202W_subunit_degradation, no gene assigned.
- YOR209C_peptide -> YOR209C_folding in the cytoplasm. YOR209C folding into c, no gene assigned.
- YOR209C_folding -> YOR209C_misfolding in the cytoplasm. YOR209C Misfolding, no gene assigned.
- YOR209C_misfolding -> YOR209C_subunit in the cytoplasm. YOR209C Misfolding, no gene assigned.